Bisphenol degradation in Cupriavidus necator (strain ATCC 17699 / H16 / DSM 428 / Stanier 337)
Subsystem of Path2Models BMID000000141247, a genome-scale metabolic model of Cupriavidus necator (strain ATCC 17699 / H16 / DSM 428 / Stanier 337). It holds 9 reactions and 29 genes.
The model assigns no subsystems; reactions are grouped by the KEGG pathway of their KEGG reaction, so a group may be only a fragment of its pathway. Arrows are two-way because the pipeline did not curate directions.

1. R06885, EC 4.2.1.-
   H2O + 4,4'-dihydroxy-alpha-methylstilbene ⇌ 1,2-bis(4-hydroxyphenyl)propan-2-ol  (intracellular)
   Genes: H16_A1069 or H16_A1070 or H16_A1289 or H16_A2151 or H16_B0359 or H16_B0706

2. R06883, EC 1.14.-.-
   H2O + 1,2-bis(4-hydroxyphenyl)propan-2-ol + NAD(+) ⇌ H(+) + NADH(2-) + bisphenol A + dioxygen  (intracellular)
   Genes: H16_B0730 or H16_B1743 or H16_B2129

3. R06884, EC 1.14.13.-
   H2O + 2,2-bis(4-hydroxyphenyl)-1-propanol + NAD(+) ⇌ H(+) + NADH(2-) + bisphenol A + dioxygen  (intracellular)
   Genes: H16_A1145 or H16_B0495 or H16_B1480 or H16_B2135

4. R06888, EC 1.14.-.-
   H2O + 2,3-Bis(4-hydroxyphenyl)-1,2-propanediol + NAD(+) ⇌ H(+) + NADH(2-) + 2,2-bis(4-hydroxyphenyl)-1-propanol + dioxygen  (intracellular)
   Genes: H16_B0730 or H16_B1743 or H16_B2129

5. R06891, EC 1.1.1.-
   H(+) + NADH(2-) + 4'-hydroxyacetophenone ⇌ 4-(1-hydroxyethyl)phenol + NAD(+)  (intracellular)
   Genes: H16_A0679 or H16_A0893 or H16_A1828 or H16_B0572 or H16_B0663 or H16_B0831 or H16_B1417 or H16_B2561

6. R06890, EC 1.14.13.-
   H2O + NADP(+) + 4-(1-hydroxyethyl)phenol ⇌ H(+) + dioxygen + NADPH + 4-ethylphenol  (intracellular)
   Genes: H16_A1145 or H16_B0495 or H16_B1480 or H16_B2135

7. R09102, EC 1.14.-.-
   Bis(4-hydroxyphenyl)methane ⇌ Bis(4-hydroxyphenyl)methanol  (intracellular)
   Genes: H16_B0730 or H16_B1743 or H16_B2129

8. R09104, EC 1.14.-.-
   4,4'-Dihydroxybenzophenone ⇌ 4-Hydroxyphenyl-4-hydroxybenzoate  (intracellular)
   Genes: H16_B0730 or H16_B1743 or H16_B2129

9. R09105, EC 3.1.1.-
   H(+) + 4-hydroxybenzoate + hydroquinone ⇌ 4-Hydroxyphenyl-4-hydroxybenzoate + H2O  (intracellular)
   Genes: H16_A1422 or H16_A1554 or H16_A3634 or H16_B0287 or H16_B0633 or H16_B1249 or H16_B1475 or H16_B2068